Gut microbiome atlas model msp_0286: Arginine and proline metabolism
Organism: Ruminococcus sp. 37 24 & sp. 2789STDY5834934 (metagenomic species pangenome msp_0286)
22 reactions.
The model file names no subsystems; reactions are grouped by the subsystem or pathway that their identifiers have in BiGG, VMH, KEGG or MetaCyc, so a group may be only a fragment of its pathway.

reaction | equation | compartment | EC | gene rule | PMID
rxn00394: L-Arginine amidinohydrolase | H2O + L-Arginine -> Ornithine + Urea | cytosol | 3.5.3.1 | - | -
rxn00470: L-Ornithine carboxy-lyase | Ornithine + H+ -> CO2 + Putrescine | cytosol | 4.1.1.17 | - | -
rxn00855: Acetyl-CoA:alkane-alpha,omega-diamine N-acetyltransferase | Acetyl-CoA + Putrescine -> CoA + H+ + N-Acetylputrescine | cytosol | 2.3.1.57 | - | -
rxn00856: putrescine:2-oxoglutarate aminotransferase | 2-Oxoglutarate + Putrescine <-> L-Glutamate + 4-Aminobutanal | cytosol | 2.6.1.29, 2.6.1.82 | - | -
rxn00179: ATP:L-glutamate 5-phosphotransferase | ATP + L-Glutamate + H+ <-> ADP + L-Glutamyl 5-phosphate | cytosol | 2.7.2.11 | - | -
rxn02373: L-Glutamate-5-semialdehyde:NADP+ 5-oxidoreductase (phosphorylationg) | NADP + Phosphate + L-Glutamate5-semialdehyde <-> NADPH + L-Glutamyl 5-phosphate | cytosol | 1.2.1.41 | - | -
rxn00192: Acetyl-CoA:L-glutamate N-acetyltransferase | Acetyl-CoA + L-Glutamate -> CoA + H+ + N-Acetyl-L-glutamate | cytosol | 2.3.1.1 | - | -
rxn01636: N2-Acetyl-L-ornithine:L-glutamate N-acetyltransferase | L-Glutamate + N-Acetylornithine <-> Ornithine + N-Acetyl-L-glutamate | cytosol | 2.3.1.35 | - | -
rxn01019: Carbamoyl-phosphate:L-ornithine carbamoyltransferase | Ornithine + Carbamoylphosphate -> Phosphate + 2 H+ + Citrulline | cytosol | 2.1.3.3 | - | -
rxn01917: ATP:N-acetyl-L-glutamate 5-phosphotransferase | ATP + H+ + N-Acetyl-L-glutamate <-> ADP + n-acetylglutamyl-phosphate | cytosol | 2.7.2.8 | - | -
rxn02465: N-Acetyl-L-glutamate-5-semialdehyde:NADP+ 5-oxidoreductase | NADP + Phosphate + 2-Acetamido-5-oxopentanoate <-> NADPH + n-acetylglutamyl-phosphate | cytosol | 1.2.1.38 | - | -
rxn01637: N2-Acetyl-L-ornithine:2-oxoglutarate aminotransferase | 2-Oxoglutarate + N-Acetylornithine <-> L-Glutamate + 2-Acetamido-5-oxopentanoate | cytosol | 2.6.1.11 | - | -
rxn01459: 4-Aminobutyraldehyde:NAD+ oxidoreductase | H2O + NADP + 4-Aminobutanal -> NADPH + 2 H+ + GABA | cytosol | 1.2.1.3 | - | -
rxn01851: 4-aminobutanal:NAD+ 1-oxidoreductase | H2O + NAD + 4-Aminobutanal -> NADH + 2 H+ + GABA | cytosol | 1.2.1.19, 1.2.1.3 | - | -
rxn00405: L-Arginine carboxy-lyase | L-Arginine + H+ -> CO2 + Agmatine | cytosol | 4.1.1.19 | - | -
rxn00858: Agmatine amidinohydrolase | H2O + Agmatine -> Urea + Putrescine | cytosol | 3.5.3.11 | - | -
rxn00929: L-Proline:NAD+ 5-oxidoreductase | NAD + L-Proline <-> NADH + H+ + 1-Pyrroline-5-carboxylate | cytosol | 1.5.1.2 | - | -
rxn00931: L-Proline:NADP+ 5-oxidoreductase | NADP + L-Proline <-> NADPH + H+ + 1-Pyrroline-5-carboxylate | cytosol | 1.5.1.2 | - | -
rxn02356: trans-4-Hydroxy-L-proline:NAD+ 5-oxidoreductase | NAD + trans-4-Hydroxy-L-proline <-> NADH + H+ + 3-Hydroxy-L-1-pyrroline-5-carboxylate | cytosol | 1.5.1.2, 1.5.1.12 | - | -
rxn02358: trans-4-Hydroxy-L-proline:NADP+ 5-oxidoreductase | NADP + trans-4-Hydroxy-L-proline <-> NADPH + H+ + 3-Hydroxy-L-1-pyrroline-5-carboxylate | cytosol | 1.5.1.2, 1.5.1.12 | - | -
rxn03423: N4-Acetylaminobutanal:NAD+ oxidoreductase | H2O + NAD + N4-Acetylaminobutanal -> NADH + 2 H+ + 4-Acetamidobutanoate | cytosol | 1.2.1.3 | - | -
rxn05124 | H2O + O2 + gamma-L-Glutamylputrescine -> NH3 + H2O2 + gamma-glutamyl-gamma-butyraldehyde | cytosol | 1.4.3.- | - | -